ecModel (SysBioChalmers/EnzymeConstrained_humanModels): Phosphatidylinositol phosphate metabolism
Organism: Homo sapiens
18 reactions and 12 genes.

reaction | equation | compartment | EC | gene rule | PMID
Glcn-Acylpi Mannosyltransferase, Endoplasmic Reticulum (No1) | glucosaminyl-acylphosphatidylinositol [endoplasmic reticulum] + 0.1 Dolichyl Phosphate D-Mannose, Human Uterine Homolog [endoplasmic reticulum] + 5.0875e-08 prot_Q9H3S5 [extracellular] + 5.0875e-08 prot_Q8TBF5 [extracellular] → H+ [endoplasmic reticulum] + mgacpail heparan sulfate [endoplasmic reticulum] + 0.1 Dolichyl Phosphate [endoplasmic reticulum] | several | - | PIGM and PIGX | -
H2 Mannosyltransferase, Endoplasmic Reticulum (No1) | mgacpail heparan sulfate [endoplasmic reticulum] + 0.1 Dolichyl Phosphate D-Mannose, Human Uterine Homolog [endoplasmic reticulum] + 5.0875e-08 prot_Q9NUD9 [extracellular] → H+ [endoplasmic reticulum] + m2gacpail heparan sulfate [endoplasmic reticulum] + 0.1 Dolichyl Phosphate [endoplasmic reticulum] | several | - | PIGV | -
H3 Mannosyltransferase, Endoplasmic Reticulum (No1) | m2gacpail heparan sulfate [endoplasmic reticulum] + 0.1 Dolichyl Phosphate D-Mannose, Human Uterine Homolog [endoplasmic reticulum] + 5.0875e-08 prot_Q92521 [extracellular] → H+ [endoplasmic reticulum] + m3gacpail heparan sulfate [endoplasmic reticulum] + 0.1 Dolichyl Phosphate [endoplasmic reticulum] | several | - | PIGB | -
H5 Mannosyltransferase, Endoplasmic Reticulum (No1) | emgacpail heparan sulfate [endoplasmic reticulum] + 0.1 Dolichyl Phosphate D-Mannose, Human Uterine Homolog [endoplasmic reticulum] + 5.0875e-08 prot_Q9NUD9 [extracellular] → H+ [endoplasmic reticulum] + memgacpail heparan sulfate [endoplasmic reticulum] + 0.1 Dolichyl Phosphate [endoplasmic reticulum] | several | - | PIGV | -
B Mannosyltransferase, Endoplasmic Reticulum (No1) | memgacpail heparan sulfate [endoplasmic reticulum] + 0.1 Dolichyl Phosphate D-Mannose, Human Uterine Homolog [endoplasmic reticulum] + 5.0875e-08 prot_Q92521 [extracellular] → H+ [endoplasmic reticulum] + m2emgacpail heparan sulfate [endoplasmic reticulum] + 0.1 Dolichyl Phosphate [endoplasmic reticulum] | several | - | PIGB | -
H6 Mannosyltransferase, Endoplasmic Reticulum (No1) | m2emgacpail heparan sulfate [endoplasmic reticulum] + 0.1 Dolichyl Phosphate D-Mannose, Human Uterine Homolog [endoplasmic reticulum] + 5.0875e-08 prot_Q86VD9 [extracellular] → H+ [endoplasmic reticulum] + m3emgacpail heparan sulfate [endoplasmic reticulum] + 0.1 Dolichyl Phosphate [endoplasmic reticulum] | several | - | PIGZ | -
H7 Mannosyltransferase, Endoplasmic Reticulum (No1) | em2emgacpail heparan sulfate [endoplasmic reticulum] + 0.1 Dolichyl Phosphate D-Mannose, Human Uterine Homolog [endoplasmic reticulum] + 5.0875e-08 prot_Q86VD9 [extracellular] → H+ [endoplasmic reticulum] + mem2emgacpail heparan sulfate [endoplasmic reticulum] + 0.1 Dolichyl Phosphate [endoplasmic reticulum] | several | - | PIGZ | -
Phosphatidylinositol-3,4-Bisphosphate 4-Phosphatase (No1) | H2O [mitochondria] + phosphatidylinositol-4,5-bisphosphate [mitochondria] + 5.0413e-07 prot_Q9NWU1 [extracellular] → Pi [mitochondria] + 1-phosphatidyl-1D-myo-inositol-5-phosphate [mitochondria] | several | - | OXSM | -
1-Phosphatidylinositol 4-Kinase (arm) | ATP + 1-phosphatidyl-1D-myo-inositol-5-phosphate → pmet_RE2972M | mitochondria | - | PI4KB or PI4KA | -
1-Phosphatidylinositol 4-Kinase (No1) | 0.00010028 prot_Q9UBF8 [extracellular] + pmet_RE2972M [mitochondria] → ADP [mitochondria] + H+ [mitochondria] + phosphatidylinositol-4,5-bisphosphate [mitochondria] | several | - | PI4KB | -
1-Phosphatidylinositol 4-Kinase (No2) | 0.00010028 prot_P42356 [extracellular] + pmet_RE2972M [mitochondria] → ADP [mitochondria] + H+ [mitochondria] + phosphatidylinositol-4,5-bisphosphate [mitochondria] | several | - | PI4KA | -
Phosphatidylinositol-3,4-Bisphosphate 4-Phosphatase (reversible) (No1) | Pi [mitochondria] + 1-phosphatidyl-1D-myo-inositol-5-phosphate [mitochondria] + 5.0413e-07 prot_Q9NWU1 [extracellular] → H2O [mitochondria] + phosphatidylinositol-4,5-bisphosphate [mitochondria] | several | - | OXSM | -
1-Phosphatidylinositol-4-Phosphate 5-Kinase (arm) | ATP + phosphatidylinositol-3,5-bisphosphate → pmet_RE1957R | endoplasmic reticulum | - | PIP4K2A or PIP4K2C or PIP4K2B | -
1-Phosphatidylinositol-4-Phosphate 5-Kinase (No1) | 0.026455 prot_P48426 [extracellular] + pmet_RE1957R [endoplasmic reticulum] → ADP [endoplasmic reticulum] + H+ [endoplasmic reticulum] + phosphatidylinositol-3,4,5-trisphosphate [endoplasmic reticulum] | several | - | PIP4K2A | -
Phosphatidylinositol-3,4,5-Trisphosphate 3-Phosphatase (No1) | H2O [endoplasmic reticulum] + phosphatidylinositol-3,4,5-trisphosphate [endoplasmic reticulum] + 0.0023148 prot_Q6XPS3 [extracellular] → phosphatidylinositol-3,5-bisphosphate [endoplasmic reticulum] + Pi [endoplasmic reticulum] | several | - | TPTE2 | -
Phosphatidylinositol-3,4,5-Trisphosphate 3-Phosphatase (reversible) (No1) | phosphatidylinositol-3,5-bisphosphate [endoplasmic reticulum] + Pi [endoplasmic reticulum] + 0.0023148 prot_Q6XPS3 [extracellular] → H2O [endoplasmic reticulum] + phosphatidylinositol-3,4,5-trisphosphate [endoplasmic reticulum] | several | - | TPTE2 | -
1-Phosphatidylinositol-4-Phosphate 5-Kinase (No2) | 0.026455 prot_Q8TBX8 [extracellular] + pmet_RE1957R [endoplasmic reticulum] → ADP [endoplasmic reticulum] + H+ [endoplasmic reticulum] + phosphatidylinositol-3,4,5-trisphosphate [endoplasmic reticulum] | several | - | PIP4K2C | -
1-Phosphatidylinositol-4-Phosphate 5-Kinase (No3) | 0.026455 prot_P78356 [extracellular] + pmet_RE1957R [endoplasmic reticulum] → ADP [endoplasmic reticulum] + H+ [endoplasmic reticulum] + phosphatidylinositol-3,4,5-trisphosphate [endoplasmic reticulum] | several | - | PIP4K2B | -